Pathway: Galactose metabolism - Bacillus sp. H15-1
KEGG pathway bach00052
Organism: Bacillus sp. H15-1 (Prokaryotes > Bacteria > Bacilli > Bacillus)
The steps and any description are KEGG's general ones. This genome's genes are matched to them by orthology.
Only part of this genome's gene assignments is listed here.
Class: Metabolism > Carbohydrate metabolism

Reactions
* UDP-alpha-D-galactose <=> UDP-glucose. UDP-glucose <=> UDP-alpha-D-galactose (R00291, EC 5.1.3.2). Catalysed by UDP-glucose 4-epimerase: BSZ43_06510.
* D-Galactose <=> D-Tagatose (R13545, EC 5.3.1.4). Catalysed by L-arabinose isomerase: BSZ43_15000.

Modules complete in this genome
* Galactose degradation, Leloir pathway, galactose => alpha-D-glucose-1P (M00632)
